A KEGG organism pathway
Organism: Arachidicoccus terrestris (Prokaryotes > Bacteria > Bacteroidota > Arachidicoccus)
Projected from a reference pathway through KEGG orthologs, so not all of it need apply to this organism.

[Reaction sequence 1]
Step 1: ADP => dADP. dADP + Thioredoxin disulfide + H2O <=> Thioredoxin + ADP (R02017, EC 1.17.4.1). Catalysed by ribonucleoside-diphosphate reductase alpha chain: K9M52_16785; ribonucleoside-diphosphate reductase beta chain: K9M52_16790.
Step 2: dADP <=> dATP. ATP + dADP <=> ADP + dATP (R01137, EC 2.7.4.6). Catalysed by nucleoside-diphosphate kinase: K9M52_17315.
Step 3: New starting compound: GDP => dGDP. dGDP + Thioredoxin disulfide + H2O <=> GDP + Thioredoxin (R02019, EC 1.17.4.1). Catalysed by ribonucleoside-diphosphate reductase alpha chain: K9M52_16785; ribonucleoside-diphosphate reductase beta chain: K9M52_16790.
Step 4: dGDP <=> dGTP. ATP + dGDP <=> ADP + dGTP (R01857, EC 2.7.4.6). Catalysed by nucleoside-diphosphate kinase: K9M52_17315.
Step 5: New starting compound: CDP => dCDP. dCDP + Thioredoxin disulfide + H2O <=> Thioredoxin + CDP (R02024, EC 1.17.4.1). Catalysed by ribonucleoside-diphosphate reductase alpha chain: K9M52_16785; ribonucleoside-diphosphate reductase beta chain: K9M52_16790.
Step 6: dCDP <=> dCTP. ATP + dCDP <=> ADP + dCTP (R02326, EC 2.7.4.6). Catalysed by nucleoside-diphosphate kinase: K9M52_17315.
Step 7: New starting compound: UDP <=> dUDP. dUDP + Thioredoxin disulfide + H2O <=> Thioredoxin + UDP (R02018, EC 1.17.4.1). Catalysed by ribonucleoside-diphosphate reductase alpha chain: K9M52_16785; ribonucleoside-diphosphate reductase beta chain: K9M52_16790.
Step 8: dUDP <=> dUTP. ATP + dUDP <=> ADP + dUTP (R02331, EC 2.7.4.6). Catalysed by nucleoside-diphosphate kinase: K9M52_17315.

[Reaction sequence 2]
Step 1: IMP => Xanthosine 5'-phosphate. IMP + NAD+ + H2O <=> Xanthosine 5'-phosphate + NADH + H+ (R01130, EC 1.1.1.205). Catalysed by IMP dehydrogenase: guaB (K9M52_02150).
Step 2: Xanthosine 5'-phosphate => GMP. ATP + Xanthosine 5'-phosphate + Ammonia <=> AMP + Diphosphate + GMP (R01230, EC 6.3.5.2). Catalysed by GMP synthase (glutamine-hydrolysing): guaA (K9M52_12810). Alternatively: ATP + Xanthosine 5'-phosphate + L-Glutamine + H2O <=> AMP + Diphosphate + GMP + L-Glutamate (R01231, EC 6.3.5.2). Catalysed by GMP synthase (glutamine-hydrolysing): guaA.
Step 3: GMP <=> GDP. ATP + GMP <=> ADP + GDP (R00332, EC 2.7.4.8). Catalysed by guanylate kinase: gmk (K9M52_13270).
Step 4: GDP <=> GTP. ATP + GDP <=> ADP + GTP (R00330, EC 2.7.4.6). Catalysed by nucleoside-diphosphate kinase: K9M52_17315.

[Reaction sequence 3]
Step 1: UMP <=> UDP. ATP + UMP <=> ADP + UDP (R00158, EC 2.7.4.22). Catalysed by uridylate kinase: pyrH (K9M52_15730).
Step 2: UDP <=> UTP. ATP + UDP <=> ADP + UTP (R00156, EC 2.7.4.6). Catalysed by nucleoside-diphosphate kinase: K9M52_17315.
Step 3: UTP => CTP. ATP + UTP + Ammonia <=> ADP + Orthophosphate + CTP (R00571, EC 6.3.4.2). Catalysed by CTP synthase: K9M52_06085. Alternatively: ATP + UTP + L-Glutamine + H2O <=> ADP + Orthophosphate + CTP + L-Glutamate (R00573, EC 6.3.4.2). Catalysed by CTP synthase: K9M52_06085.
Step 4: CTP <=> CDP. ATP + CDP <=> ADP + CTP (R00570, EC 2.7.4.6). Catalysed by nucleoside-diphosphate kinase: K9M52_17315.

[Reaction sequence 4]
Step 1: IMP => N6-(1,2-Dicarboxyethyl)-AMP. GTP + IMP + L-Aspartate <=> GDP + Orthophosphate + N6-(1,2-Dicarboxyethyl)-AMP (R01135, EC 6.3.4.4). Catalysed by adenylosuccinate synthase: K9M52_11505.
Step 2: N6-(1,2-Dicarboxyethyl)-AMP => AMP. N6-(1,2-Dicarboxyethyl)-AMP <=> Fumarate + AMP (R01083, EC 4.3.2.2). Catalysed by adenylosuccinate lyase: purB (K9M52_02755).
Step 3: AMP <=> ADP. ATP + AMP <=> 2 ADP (R00127, EC 2.7.4.3). Catalysed by adenylate kinase: K9M52_07295.
Step 4: ADP <=> ATP. ATP + NDP <=> ADP + Nucleoside triphosphate (R00331, EC 2.7.4.6). Catalysed by nucleoside-diphosphate kinase: K9M52_17315.

[Reaction sequence 5 (genes listed for only part of it)]
Step 1: UDP <=> dUDP. Reaction R02018 (K9M52_16785, K9M52_16790), as in step 7 of reaction sequence 1.
Step 2: dUDP <=> dUTP. Reaction R02331 (K9M52_17315), as in step 8 of reaction sequence 1.
Step 3: dUTP => dUMP. dUTP + H2O <=> dUMP + Diphosphate (R02100, EC 3.6.1.23). Catalysed by dUTP diphosphatase: dut (K9M52_16950).
Step 4: dUMP => dTMP. dUMP + 5,10-Methylenetetrahydrofolate <=> Dihydrofolate + dTMP (R02101, EC 2.1.1.45). Catalysed by thymidylate synthase: K9M52_11620.
Step 5: dTMP => dTDP. Reaction R02094. No gene is listed for this step.
Step 6: dTDP <=> dTTP. ATP + dTDP <=> ADP + dTTP (R02093, EC 2.7.4.6). Catalysed by nucleoside-diphosphate kinase: K9M52_17315.

[Reaction sequence 6 (genes listed for only part of it)]
Step 1: GMP => Guanosine. GMP + H2O <=> Guanosine + Orthophosphate (R01227, EC 3.1.3.5). Catalysed by 5'/3'-nucleotidase: surE (K9M52_12565).
Step 2: Guanosine <=> Guanine. Guanosine + Orthophosphate <=> Guanine + alpha-D-Ribose 1-phosphate (R02147, EC 2.4.2.1). Catalysed by purine-nucleoside phosphorylase: K9M52_16640.
Step 3: Guanine => Xanthine. Reaction R01676. No gene is listed for this step.
Step 4: Xanthine => Urate. Reaction R02103 or R02107. No gene is listed for this step.

[Further reactions]
  IMP => Inosine. IMP + H2O <=> Inosine + Orthophosphate (R01126, EC 3.1.3.5). Catalysed by 5'/3'-nucleotidase: surE.
  AMP => Adenosine. AMP + H2O <=> Adenosine + Orthophosphate (R00183, EC 3.1.3.5). Catalysed by 5'/3'-nucleotidase: surE.
  Inosine <=> Hypoxanthine. Inosine + Orthophosphate <=> Hypoxanthine + alpha-D-Ribose 1-phosphate (R01863, EC 2.4.2.1). Catalysed by purine-nucleoside phosphorylase: K9M52_16640.
  AMP => Adenine. AMP + H2O <=> Adenine + D-Ribose 5-phosphate (R00182, EC 3.2.2.4). Catalysed by AMP nucleosidase: K9M52_14955.
  Adenine => Hypoxanthine. Adenine + H2O <=> Hypoxanthine + Ammonia (R01244, EC 3.5.4.2). Catalysed by adenine deaminase: ade (K9M52_07025).
  Hypoxanthine => IMP. IMP + Diphosphate <=> Hypoxanthine + 5-Phospho-alpha-D-ribose 1-diphosphate (R01132, EC 2.4.2.8). Catalysed by hypoxanthine phosphoribosyltransferase: hpt (K9M52_16415).
  dGMP => Deoxyguanosine. dGMP + H2O <=> Deoxyguanosine + Orthophosphate (R01968, EC 3.1.3.5). Catalysed by 5'/3'-nucleotidase: surE.
  Deoxyguanosine <=> Guanine. Deoxyguanosine + Orthophosphate <=> Guanine + 2-Deoxy-D-ribose 1-phosphate (R01969, EC 2.4.2.1). Catalysed by purine-nucleoside phosphorylase: K9M52_16640.
  Guanine => GMP. GMP + Diphosphate <=> Guanine + 5-Phospho-alpha-D-ribose 1-diphosphate (R01229, EC 2.4.2.8). Catalysed by hypoxanthine phosphoribosyltransferase: hpt.
  dGMP <=> dGDP. ATP + dGMP <=> ADP + dGDP (R02090, EC 2.7.4.8). Catalysed by guanylate kinase: gmk.
  Uracil => UMP. UMP + Diphosphate <=> Uracil + 5-Phospho-alpha-D-ribose 1-diphosphate (R00966, EC 2.4.2.9). Catalysed by uracil phosphoribosyltransferase: upp (K9M52_06735); pyrimidine operon attenuation protein / uracil phosphoribosyltransferase: K9M52_14110, pyrR (K9M52_15905).
  UMP => Uridine. UMP + H2O <=> Uridine + Orthophosphate (R00963, EC 3.1.3.5). Catalysed by 5'/3'-nucleotidase: surE.
  Uridine <=> Uracil. Uridine + Orthophosphate <=> Uracil + alpha-D-Ribose 1-phosphate (R01876, EC 2.4.2.3). Catalysed by uridine phosphorylase: K9M52_02190.
  CMP => Cytidine. CMP + H2O <=> Cytidine + Orthophosphate (R00511, EC 3.1.3.5). Catalysed by 5'/3'-nucleotidase: surE.
  CMP <=> CDP. ATP + CMP <=> ADP + CDP (R00512, EC 2.7.4.25). Catalysed by CMP/dCMP kinase: cmk (K9M52_13800).
  Cytidine => Uridine. Cytidine + H2O <=> Uridine + Ammonia (R01878, EC 3.5.4.5). Catalysed by cytidine deaminase: K9M52_13735.
  dUMP => Deoxyuridine. dUMP + H2O <=> Deoxyuridine + Orthophosphate (R02102, EC 3.1.3.5). Catalysed by 5'/3'-nucleotidase: surE.
  Deoxyuridine => dUMP. ATP + Deoxyuridine <=> ADP + dUMP (R02099, EC 2.7.1.21). Catalysed by thymidine kinase: K9M52_13675.
  dCMP => Deoxycytidine. dCMP + H2O <=> Deoxycytidine + Orthophosphate (R01664, EC 3.1.3.5). Catalysed by 5'/3'-nucleotidase: surE.
  Deoxycytidine => dCMP. ATP + Deoxycytidine <=> ADP + dCMP (R01666, EC 2.7.1.74). Catalysed by deoxyadenosine/deoxycytidine kinase: K9M52_02305.
  dCMP <=> dCDP. ATP + dCMP <=> ADP + dCDP (R01665, EC 2.7.4.25). Catalysed by CMP/dCMP kinase: cmk.
  Deoxycytidine => Deoxyuridine. Deoxycytidine + H2O <=> Deoxyuridine + Ammonia (R02485, EC 3.5.4.5). Catalysed by cytidine deaminase: K9M52_13735.
  dCTP => dUTP. dCTP + H2O <=> dUTP + Ammonia (R02325, EC 3.5.4.13). Catalysed by dCTP deaminase: dcd (K9M52_13090).
  dTMP => Thymidine. dTMP + H2O <=> Thymidine + Orthophosphate (R01569, EC 3.1.3.5). Catalysed by 5'/3'-nucleotidase: surE.
  Thymidine => dTMP. ATP + Thymidine <=> ADP + dTMP (R01567, EC 2.7.1.21). Catalysed by thymidine kinase: K9M52_13675.
  dTTP => dTMP. dTTP + H2O <=> dTMP + Diphosphate (R11323, EC 3.6.1.-). Catalysed by nucleoside triphosphate pyrophosphatase: K9M52_04730.
  Adenosine <=> Adenine. Adenosine + Orthophosphate <=> Adenine + alpha-D-Ribose 1-phosphate (R01561, EC 2.4.2.1). Catalysed by purine-nucleoside phosphorylase: K9M52_16640.
  Xanthine => Xanthosine 5'-phosphate. Xanthosine 5'-phosphate + Diphosphate <=> Xanthine + 5-Phospho-alpha-D-ribose 1-diphosphate (R02142, EC 2.4.2.8). Catalysed by hypoxanthine phosphoribosyltransferase: hpt.
  Xanthosine 5'-phosphate => Xanthosine. Xanthosine 5'-phosphate + H2O <=> Xanthosine + Orthophosphate (R02719, EC 3.1.3.5). Catalysed by 5'/3'-nucleotidase: surE.
  Xanthosine <=> Xanthine. Xanthosine + Orthophosphate <=> Xanthine + alpha-D-Ribose 1-phosphate (R02297, EC 2.4.2.1). Catalysed by purine-nucleoside phosphorylase: K9M52_16640.
  UTP => UMP. UTP + H2O <=> UMP + Diphosphate (R00662, EC 3.6.1.-). Catalysed by nucleoside triphosphate pyrophosphatase: K9M52_04730.
  CTP => CMP. CTP + H2O <=> CMP + Diphosphate (R00515, EC 3.6.1.-). Catalysed by nucleoside triphosphate pyrophosphatase: K9M52_04730.
  XTP => Xanthosine 5'-phosphate. XTP + H2O <=> Xanthosine 5'-phosphate + Diphosphate (R02720, EC 3.6.1.66). Catalysed by XTP/dITP diphosphohydrolase: rdgB (K9M52_15025).
  dIDP <=> dITP. ATP + dIDP <=> ADP + dITP (R03530, EC 2.7.4.6). Catalysed by nucleoside-diphosphate kinase: K9M52_17315.
  dITP => 2'-Deoxyinosine 5'-phosphate. dITP + H2O <=> 2'-Deoxyinosine 5'-phosphate + Diphosphate (R03531, EC 3.6.1.66). Catalysed by XTP/dITP diphosphohydrolase: rdgB.
  2'-Deoxyinosine 5'-phosphate => Deoxyinosine. 2'-Deoxyinosine 5'-phosphate + H2O <=> Deoxyinosine + Orthophosphate (R12958, EC 3.1.3.5). Catalysed by 5'/3'-nucleotidase: surE.
  Deoxyinosine <=> Hypoxanthine. Deoxyinosine + Orthophosphate <=> Hypoxanthine + 2-Deoxy-D-ribose 1-phosphate (R02748, EC 2.4.2.1). Catalysed by purine-nucleoside phosphorylase: K9M52_16640.
  IDP <=> ITP. ATP + IDP <=> ADP + ITP (R00722, EC 2.7.4.6). Catalysed by nucleoside-diphosphate kinase: K9M52_17315.
  dAMP <=> dADP. ATP + dAMP <=> ADP + dADP (R01547, EC 2.7.4.3). Catalysed by adenylate kinase: K9M52_07295.
  dAMP => Deoxyadenosine. dAMP + H2O <=> Deoxyadenosine + Orthophosphate (R02088, EC 3.1.3.5). Catalysed by 5'/3'-nucleotidase: surE.
  Deoxyadenosine => dAMP. ATP + Deoxyadenosine <=> ADP + dAMP (R02089, EC 2.7.1.76). Catalysed by deoxyadenosine/deoxycytidine kinase: K9M52_02305.
  Deoxyadenosine <=> Adenine. Deoxyadenosine + Orthophosphate <=> Adenine + 2-Deoxy-D-ribose 1-phosphate (R02557, EC 2.4.2.1). Catalysed by purine-nucleoside phosphorylase: K9M52_16640.

The pathway described above: Nucleotide metabolism - Arachidicoccus terrestris
KEGG pathway atee01232
Class: Pathway map

[Modules complete in this genome]
  Adenine ribonucleotide biosynthesis, IMP => ADP,ATP (M00049)
  Guanine ribonucleotide biosynthesis, IMP => GDP,GTP (M00050)
  Pyrimidine ribonucleotide biosynthesis, UMP => UDP/UTP,CDP/CTP (M00052)
  Deoxyribonucleotide biosynthesis, ADP/GDP/CDP/UDP => dATP/dGTP/dCTP/dUTP (M00053)
